Lysine metabolism in Virgibacillus massiliensis Vm 5
Subsystem of EMBL GEMs Virgibacillus massiliensis Vm 5, a genome-scale metabolic model of Virgibacillus massiliensis Vm 5. It holds 6 reactions and 5 genes.
The model file names no subsystems; reactions are grouped by the subsystem or pathway that their identifiers have in BiGG, VMH, KEGG or MetaCyc, so a group may be only a fragment of its pathway.

reaction | equation | compartment | EC | gene rule | PMID
Lysine oxygenase | L-Lysine + O2 => CO2 + H+ + H2O + 5-Aminopentanamide | cytosol | 1.13.12.2 | WP_038245611.1 | -
APENTAMAH | H2O + 5-Aminopentanamide => 5-Aminopentanoate + Ammonia | cytosol | 3.5.1.30 | WP_021292456.1 | -
5-aminopentanoate:2-oxoglutarate aminotransferase | 2-Oxoglutarate + 5-Aminopentanoate <=> L-Glutamate + 5-Oxopentanoate | cytosol | 2.6.1.48 | WP_021291935.1 | -
Glutarate-semialdehyde:NAD+ oxidoreductase | H2O + Nicotinamide adenine dinucleotide + 5-Oxopentanoate => 2 H+ + Nicotinamide adenine dinucleotide - reduced + Glutarate | cytosol | 1.2.1.20 | WP_021288643.1 or WP_038247427.1 | -
Glutaryl-CoA synthetase | ATP + Coenzyme A + Glutarate => ADP + Phosphate + Glutaryl-CoA | cytosol | 6.2.1.6 | - | -
Glutaryl-CoA dehydrogenase (citosol) | Flavin adenine dinucleotide oxidized + H+ + Glutaryl-CoA => Crotonoyl-CoA + CO2 + Flavin adenine dinucleotide reduced | cytosol | 1.3.99.7 | - | -